carve_Btheta (inestm28/BioinformaticsDissertation2022), a genome-scale metabolic model of an organism or community that the file does not name: subsystems with one or two reactions
The model file names no subsystems; reactions are grouped by the subsystem or pathway that their identifiers have in BiGG, VMH, KEGG or MetaCyc, so a group may be only a fragment of its pathway.

1. 1,3-propanediol dehydrogenase
   H+ + L-Lactaldehyde + NADPH ⇌ 1,3-Propanediol + NADP+  (cytosol)
   Genes: WP_008763097.1
Subsystem: Alternate Carbon

1. 2-dehydropantoate formaldehyde-lyase (3-methyl-2-oxobutanoate-forming), EC 2.1.2.11, 4.1.2.12
   2-Dehydropantoate ⇌ 3-Methyl-2-oxobutanoate + Formaldehyde  (cytosol)
   Genes: WP_008765576.1
Subsystem: Pantothenate and CoA biosynthesis

1. 2 succinyl 6 hydroxy 2 4 cyclohexadiene 1 carboxylate synthase, EC 2.2.1.9, 2.5.1.64, 4.1.1.71, 4.1.3.-, 4.2.99.20
   2-Oxoglutarate + H+ + Isochorismate ⇌ 2-Succinyl-6-hydroxy-2,4-cyclohexadiene-1-carboxylate + CO2 + Pyruvate  (cytosol)
   Genes: WP_008766783.1
Subsystem: Ubiquinone and other terpenoid-quinone biosynthesis

1. 3-oxoadipyl-CoA thiolase, EC 2.3.1.16, 2.3.1.174
   CoA + 3-Oxoadipyl-CoA → Acetyl-CoA + Succinyl-CoA  (cytosol)
2. 4 carboxymuconolactone decarboxylase, EC 4.1.1.44
   4-Carboxymuconolactone + H+ → 5-Oxo-4,5-dihydrofuran-2-acetate + CO2  (cytosol)
   Genes: WP_011107750.1
Subsystem: Benzoate degradation

1. Acetoacetyl CoA reductase, EC 1.1.1.36
   Acetoacetyl-CoA + H+ + NADPH ⇌ (R)-3-Hydroxybutyryl-CoA + NADP+  (cytosol)
Subsystem: PHB byosynthesis

1. Alpha-N-arabinofuranosidase
   Alpha-L-Arabinan (3 subunits) + 2 H2O → 3 L-Arabinose  (extracellular space)
   Genes: WP_011107222.1
2. Arabinose reductase, EC 1.1.1.2, 1.1.1.21
   L-Arabinose + H+ + NADPH → L Arabinitol + NADP+  (cytosol)
   Genes: WP_008765753.1 or WP_011107747.1
Subsystem: Pentose and glucuronate interconversions

1. Acetyl-CoA synthase (propionate), EC 6.2.1.17
   ATP + CoA + Propionate (n-C3:0) → AMP + Propanoyl-CoA + Diphosphate  (cytosol)
   Genes: WP_008762692.1
2. Propionyl-CoA carboxylase, EC 6.4.1.3
   ATP + Bicarbonate + Propanoyl-CoA → ADP + H+ + (S)-Methylmalonyl-CoA + Phosphate  (cytosol)
   Genes: WP_008762326.1
Subsystem: Propanoate metabolism

1. 2 aminoethylphosphonate pyruvate transaminase, EC 2.6.1.37
   2-Aminoethylphosphonate + Pyruvate → Phosphonoacetaldehyde + L-Alanine + H+  (cytosol)
   Genes: WP_008767816.1
2. Phosphonoacetaldehyde hydrolase, EC 3.11.1.1
   Phosphonoacetaldehyde + H2O → Acetaldehyde + Phosphate  (cytosol)
   Genes: WP_008767816.1
Subsystem: aminophosphonate metabolism

1. 4 amino 5 hydroxymethyl 2 methylpyrimidine synthetase
   5-amino-1-(5-phospho-D-ribosyl)imidazole + H2O → 4-Amino-5-hydroxymethyl-2-methylpyrimidine + Glycolaldehyde + 0.5 O2 + Phosphate  (cytosol)
   Genes: WP_008764710.1 or WP_011107372.1
Subsystem: Coenzymes and prosthetic groups

1. Phosphoribosylaminoimidazole carboxylase  ATP dependent
   5-amino-1-(5-phospho-D-ribosyl)imidazole + ATP + CO2 + H2O → 5-amino-1-(5-phospho-D-ribosyl)imidazole-4-carboxylate + ADP + 2 H+ + Phosphate  (cytosol)
   Genes: WP_008763604.1
2. Phosphoribosylamine---glycine ligase, EC 6.3.4.13
   ATP + Glycine + 5-Phospho-beta-D-ribosylamine ⇌ ADP + N1-(5-Phospho-D-ribosyl)glycinamide + H+ + Phosphate  (cytosol)
   Genes: WP_011108718.1
Subsystem: Purine metabolism (De novo)

1. Phosphoribosylaminoimidazole carboxylase, EC 4.1.1.21
   5-amino-1-(5-phospho-D-ribosyl)imidazole + CO2 ⇌ 5-amino-1-(5-phospho-D-ribosyl)imidazole-4-carboxylate + H+  (cytosol)
   Genes: WP_008763604.1
Subsystem: IMP Biosynthesis

1. Alcohol dehydrogenase  glycerol  NADP, EC 1.1.1.2, 1.1.1.21, 1.1.1.372, 1.1.1.72
   D-Glyceraldehyde + H+ + NADPH ⇌ Glycerol + NADP+  (cytosol)
   Genes: WP_004295292.1 or WP_008762562.1
Subsystem: Glycerolipid metabolism

1. Aldehyde dehydrogenase  formaldehyde  NAD, EC 1.2.1.46
   Formaldehyde + H2O + NAD+ → Formate + 2 H+ + NADH  (cytosol)
   Genes: WP_011109299.1
2. MNXR84814
   6 Reduced ferredoxin + 8 H+ + Sulfite → 6 Oxidized ferredoxin + 3 H2O + Hydrogen sulfide  (cytosol)
Subsystem: Redox Metabolism

1. Amidase, EC 3.5.1.4
   Acetamide + H2O → Acetate + Ammonium  (cytosol)
   Genes: WP_008766194.1
Subsystem: Other Amino Acid Metabolism

1. S-adenosylmethione:2-demthylmenaquinone methyltransferase (menaquinone 8)
   2-Demethylmenaquinone 8 + S-Adenosyl-L-methionine + H+ → S-Adenosyl-L-homocysteine + Menaquinol 8  (cytosol)
   Genes: WP_008764422.1
Subsystem: Ubiquinone Biosynthesis

1. ATP:pantetheine-4'-phosphate adenylyltransferase, EC 2.7.7.3
   ATP + H+ + Pantetheine 4'-phosphate → Dephospho-CoA + Diphosphate  (cytosol)
   Genes: WP_008761751.1
Subsystem: Cofactor and Prosthetic Group Biosynthesis, Pantothenate and CoA Biosynthesis

1. Aspartate 4-decarboxylase, EC 4.1.1.12
   L-Aspartate + H+ → L-Alanine + CO2  (cytosol)
   Genes: WP_162303153.1
2. Serine-pyruvate aminotransferase, EC 2.6.1.51
   Pyruvate + L-Serine → L-Alanine + Hydroxypyruvate  (cytosol)
Subsystem: Alanine, aspartate and glutamate metabolism

1. L-aspartate oxidase, EC 1.4.1.21
   L-Aspartate + NAD+ → 2 H+ + Iminoaspartate + NADH  (cytosol)
   Genes: WP_011108697.1
2. NAPRTase (rev), EC 2.4.2.11
   H+ + Nicotinate + 5-Phospho-alpha-D-ribose 1-diphosphate ⇌ Nicotinate D-ribonucleotide + Diphosphate  (cytosol)
   Genes: WP_008766265.1
Subsystem: Nicotinate and nicotinamide metabolism

1. Arsenate reductase (thioredoxin), EC 1.20.4.1, 1.20.4.4
   Arsenate + Reduced thioredoxin + 2 H+ → Arsenite + H2O + Oxidized thioredoxin  (cytosol)
   Genes: WP_011107123.1
Subsystem: arsenate detoxification II

1. Beta glucosidase  periplasmic
   Cellobiose + H2O → 2 D-Glucose  (periplasm)
   Genes: WP_011108888.1
Subsystem: Cell Envelope Biosynthesis, Cellulose Metabolism

1. Catalase, EC 1.11.1.21, 1.11.1.6
   2 Hydrogen peroxide → 2 H2O + O2  (cytosol)
   Genes: WP_011108073.1
2. Superoxide dismutase, EC 1.15.1.1
   2 H+ + 2 Superoxide anion → Hydrogen peroxide + O2  (cytosol)
   Genes: WP_011107376.1
Subsystem: ROS Detoxification

1. Cyanide sulfurtransferase, EC 2.8.1.1
   Hydrogen cyanide + Thiosulfate → H+ + Sulfite + Thiocyanate  (cytosol)
   Genes: WP_011108942.1
2. 3-Mercaptopyruvate:Cyanide Sulfurtransferase
   Mercaptopyruvate + Sulfite → Pyruvate + Thiosulfate  (cytosol)
Subsystem: Sulfite metabolism

1. Menauinol oxidase  72 protons
   4 H+ [cytosol] + Menaquinol 7 [cytosol] + 0.5 O2 [cytosol] → H2O [cytosol] + 4 H+ [extracellular space] + Menaquinone 7 [cytosol]
2. FMN reductase  NADPH dependent
   FMN C17H19N4O9P + H+ + NADPH → Flavin mononucleotide reduced C17H21N4O9P + NADP+  (cytosol)
   Genes: WP_008763940.1
Subsystem: Membrane bioenergetics

1. 2-dehydro-3-deoxy-phosphogluconate aldolase, EC 4.1.3.16, 4.1.3.42
   4 Hydroxy 2 oxoglutarate ⇌ Glyoxylate + Pyruvate  (cytosol)
   Genes: WP_008763050.1 or WP_011107939.1
2. (3R)-3-Hydroxybutanoyl-CoA hydro-lyase, EC 4.2.1.55
   (R)-3-Hydroxybutyryl-CoA ⇌ Crotonoyl-CoA + H2O  (cytosol)
   Genes: WP_004301986.1
Subsystem: Glyoxylate and dicarboxylate metabolism

1. Dihydrodipicolinate reductase (NADH) reversible, EC 1.3.1.26
   2,3-Dihydrodipicolinate + H+ + NADH → NAD+ + 2,3,4,5-Tetrahydrodipicolinate  (cytosol)
   Genes: WP_008762922.1
2. L-2,3,4,5-tetrahydrodipicolinate N2-acetyltransferase, EC 2.3.1.-, 2.3.1.89
   Acetyl-CoA + H2O + 2,3,4,5-Tetrahydrodipicolinate ⇌ CoA + N-Acetyl-L-2-amino-6-oxopimelate  (cytosol)
   Genes: WP_008765266.1
Subsystem: Lysine biosynthesis

1. Dihydropyrimidinase (5,6-dihydrouracil), EC 3.5.2.2
   5,6-dihydrouracil + H2O → N-Carbamoyl-beta-alanine + H+  (cytosol)
2. Dihydrouracil dehydrogenase (NADP), EC 1.3.1.2
   5,6-dihydrouracil + NADP+ ⇌ H+ + NADPH + Uracil  (cytosol)
Subsystem: Pyrimidine catabolism

1. 1-hydroxy-2-methyl-2-(E)-butenyl 4-diphosphate reductase (dmpp), EC 1.17.1.2
   1-hydroxy-2-methyl-2-(E)-butenyl 4-diphosphate + H+ + NADPH → Dimethylallyl diphosphate + H2O + NADP+  (cytosol)
   Genes: WP_011108114.1
2. 1-hydroxy-2-methyl-2-(E)-butenyl 4-diphosphate reductase (ipdp), EC 1.17.1.2
   1-hydroxy-2-methyl-2-(E)-butenyl 4-diphosphate + H+ + NADPH → H2O + Isopentenyl diphosphate + NADP+  (cytosol)
   Genes: WP_011108114.1
Subsystem: Terpenoid backbone biosynthesis

1. Decaprenyl synthase, EC 2.5.1.91
   Farnesyl diphosphate + 7 Isopentenyl diphosphate → All trans Decaprenyl diphosphate + 7 Diphosphate  (cytosol)
   Genes: WP_008766989.1
2. Undecaprenyl-diphosphate synthase
   All trans Decaprenyl diphosphate + Isopentenyl diphosphate + H+ → Diphosphate + Undecaprenyl diphosphate  (cytosol)
   Genes: WP_008766989.1
Subsystem: Polyprenyl Metabolism

1. Menaquinone:FAD oxidoreductase
   FADH2 + Menaquinone 8 → FAD + Menaquinol 8  (cytosol)
   Genes: WP_008763251.1
Subsystem: Energy Metabolism

1. FMN dependent monooxygenase  taurine
   Flavin mononucleotide reduced C17H21N4O9P + O2 + Taurine → Aminoacetaldehyde C2H5NO + FMN C17H19N4O9P + H2O + H+ + Sulfite  (cytosol)
Subsystem: Phosphate and sulfur

1. FGFT_1
   N1-(5-Phospho-D-ribosyl)glycinamide + H2O + 5,10-Methenyltetrahydrofolate → N2-Formyl-N1-(5-phospho-D-ribosyl)glycinamide + 2 H+ + 5,6,7,8-Tetrahydrofolate  (cytosol)
   Genes: WP_011108788.1
2. Glycine cleavage complex, EC 2.1.2.10
   S Aminomethyldihydrolipoylprotein CH6NS2X + 5,6,7,8-Tetrahydrofolate → Dihydrolipolprotein H2S2X + 5,10-Methylenetetrahydrofolate + Ammonium  (cytosol)
   Genes: WP_008764743.1 or WP_008765165.1
Subsystem: One carbon pool by folate

1. Ferredoxin---NADP+ reductase, EC 1.18.1.2
   2 Reduced ferredoxin + H+ + NADP+ ⇌ 2 Oxidized ferredoxin + NADPH  (cytosol)
   Genes: WP_008766151.1
Subsystem: Photosynthesis

1. GCDH
   Glutaryl-CoA mitochondria ⇌ Crotonoyl-CoA + CO2 + H+  (cytosol)
Subsystem: Lysine degradation

1. Glutaryl-CoA synthetase, EC 6.2.1.6
   ATP + CoA + Glutarate → ADP + Glutaryl-CoA mitochondria + Phosphate  (cytosol)
   Genes: WP_008765646.1
Subsystem: Lysine metabolism

1. Glucan hydrolysis by beta-1,4- and beta-1,3 glucosidase
   Beta-1,3/1,4-glucan (Barley, n=4, Glc beta1->3,4 Glc) + 3 H2O → 4 D-Glucose  (cytosol)
   Genes: WP_008767018.1 or WP_011108762.1 or WP_225011843.1
2. Glucan hydrolysis by beta-1,4- and beta-1,3 glucosidase
   Beta-1,3/1,4-glucan (Barley, n=6, Glc beta1->3,4 Glc) + 5 H2O → 6 D-Glucose  (cytosol)
   Genes: WP_008767018.1 or WP_011108762.1 or WP_225011843.1
Subsystem: Glucan Metabolism

1. 4-aminobutyrate/glutamate antiport
   4-Aminobutanoate [cytosol] + L-Glutamate [extracellular space] ⇌ 4-Aminobutanoate [extracellular space] + L-Glutamate [cytosol]
   Genes: WP_011108360.1
Subsystem: Putative Transporters

1. Gylcine dehydrogenase (deamidating)
   Glyoxylate + H+ + NADH + Ammonium → Glycine + H2O + NAD+  (cytosol)
   Genes: WP_011107857.1
Subsystem: Photorespiration/Glyoxylate Degredation

1. Glutathione peroxidase, EC 1.11.1.9
   2 Reduced glutathione + Hydrogen peroxide → Oxidized glutathione + 2 H2O  (extracellular space)
   Genes: WP_008764211.1
2. Glutathione peridoxase, EC 1.11.1.9
   2 Reduced glutathione + Hydrogen peroxide → Oxidized glutathione + 2 H2O  (cytosol)
   Genes: WP_008764211.1
Subsystem: Glutathione metabolism

1. Hydroxylamine reductase, EC 1.7.1.10, 1.7.99.1
   2 H+ + Hydroxylamine + NADH ⇌ H2O + NAD+ + Ammonium  (cytosol)
   Genes: WP_008761363.1
Subsystem: Nitrite metabolism

1. 2-[hydroxy(phenyl)methyl]-succinyl-CoA dehydrogenase
   (Hydroxymethylphenyl)succinyl-CoA + NAD+ ⇌ H+ + NADH + O-Succinylbenzoyl-CoA  (cytosol)
   Genes: WP_008766741.1
Subsystem: Aromatic Compound degradation

1. B-ketoacyl synthetase (palmitate, n-C16:0), EC 2.3.1.41, 2.3.1.85
   Acetyl-CoA + 20 H+ + 7 Malonyl CoA + 14 NADPH → 7 CO2 + 8 CoA + 6 H2O + Hexadecanoate (n-C16:0) + 14 NADP+  (cytosol)
   Genes: WP_008762962.1 or (WP_008762708.1 and WP_008762962.1 and WP_008765648.1)
Subsystem: Fatty acid elongation

1. Laminaribiase
   H2O + Laminaribiose → 2 D-Glucose  (cytosol)
   Genes: WP_011108762.1 or WP_225011843.1
Subsystem: Laminarine Metabolism

1. 2-C-methyl-D-erythritol 4-phosphate cytidylyltransferase
   2-C-methyl-D-erythritol 4-phosphate + CTP + H+ → 4-(cytidine 5'-diphospho)-2-C-methyl-D-erythritol + Diphosphate  (cytosol)
   Genes: WP_008765262.1
Subsystem: Cofactor and Prosthetic Group Biosynthesis, Terpenoid backbone biosynthesis

1. 5, 10 methylenetetrahydrofolate reductase NADPH, EC 1.5.1.20
   2 H+ + 5,10-Methylenetetrahydrofolate + NADPH → 5-Methyltetrahydrofolate + NADP+  (cytosol)
   Genes: WP_008766920.1
Subsystem: Cofactor biosynthesis: Folate biosynthesis

1. Nitrite transport, extracellular
   Nitrite [cytosol] ⇌ Nitrite [extracellular space]
2. Cation Diffusion Facilitator (Cdf) Tcdb:2.A.4.2.3
   Zinc [extracellular space] → Zinc [cytosol]
   Genes: WP_008763494.1 or WP_008763680.1
Subsystem: Channel-type facilitator

1. NDH 1
   3 H+ [cytosol] + Menaquinone 6 [cytosol] + NADPH [cytosol] → 2 H+ [extracellular space] + Menaquinol 6 [cytosol] + NADP+ [cytosol]
   Genes: WP_008764300.1 and WP_011109092.1
Subsystem: Respiratory chain

1. Ammomnium proton dissociation
   H+ + Ammonia ⇌ Ammonium  (cytosol)
   Genes: none (spontaneous)
Subsystem: Other

1. Nucleoside-triphosphatase (ATP), EC 3.6.1.15, 3.6.1.3, 3.6.1.5, 3.6.1.8, 3.6.3.1, 3.6.3.10, 3.6.3.11, 3.6.3.12, 3.6.3.14, 3.6.3.15, 3.6.3.16, 3.6.3.17, 3.6.3.18, 3.6.3.19, 3.6.3.2, 3.6.3.20, 3.6.3.21, 3.6.3.22, 3.6.3.23, 3.6.3.24, 3.6.3.25, 3.6.3.26, 3.6.3.27, 3.6.3.28, 3.6.3.29, 3.6.3.3, 3.6.3.30, 3.6.3.31, 3.6.3.32, 3.6.3.33, 3.6.3.34, 3.6.3.35, 3.6.3.36, 3.6.3.37, 3.6.3.38, 3.6.3.39, 3.6.3.4, 3.6.3.40, 3.6.3.41, 3.6.3.42, 3.6.3.43, 3.6.3.44, 3.6.3.46, 3.6.3.47, 3.6.3.48, 3.6.3.49, 3.6.3.5, 3.6.3.50, 3.6.3.51, 3.6.3.52, 3.6.3.53, 3.6.3.54, 3.6.3.6, 3.6.3.7, 3.6.3.8, 3.6.3.9, 3.6.4.1, 3.6.4.10, 3.6.4.11, 3.6.4.12, 3.6.4.13, 3.6.4.2, 3.6.4.3, 3.6.4.4, 3.6.4.5, 3.6.4.6, 3.6.4.7, 3.6.4.8, 3.6.4.9
   ATP + H2O → ADP + H+ + Phosphate  (cytosol)
   Genes: WP_008764015.1 or WP_008764765.1
2. ATP maintenance requirement, EC 3.6.1.15, 3.6.1.3, 3.6.1.5
   ATP + H2O → ADP + H+ + Phosphate  (cytosol)
Subsystem: Biomass and maintenance functions

1. Pyruvate dehydrogenase (dihydrolipoamide) reversible, EC 2.3.1.12, 2.3.1.168
   S-Acetyldihydrolipoamide + CoA ⇌ Acetyl-CoA + Dihydrolipoamide  (cytosol)
   Genes: WP_008766153.1
Subsystem: Gluconeogenesis

1. Phenethylamine oxidase, EC 1.4.3.21, 1.4.3.22, 1.4.3.4, 1.4.3.6
   H2O + O2 + Phenethylamine → Hydrogen peroxide + Ammonium + Phenylacetaldehyde  (cytosol)
Subsystem: Phenylalanine metabolism

1. PhenylethylalcoholPQQ oxidoreductase
   Phenylethyl alcohol + Pyrroloquinoline-quinone + H+ → Phenylacetaldehyde + Reduced pyrroloquinoline-quinone  (periplasm)
Subsystem: Aromatic Compounds Degradation, Phenylacetyl CoA Catabolom

1. 4'-Phosphopantothenate:L-cysteine ligase, EC 6.3.2.5
   D-4'-Phosphopantothenate + ATP + L-Cysteine → N-((R)-4-Phosphopantothenoyl)-L-cysteine + AMP + H+ + Diphosphate  (cytosol)
   Genes: WP_011107739.1
Subsystem: CoA Biosynthesis

1. Pseudouridylate synthase
   Alpha-D-Ribose 5-phosphate + Uracil → H2O + Pseudouridine 5 phosphate  (cytosol)
   Genes: WP_008765521.1 or WP_011109291.1
Subsystem: Translation

1. Pyridoxine oxidase, EC 1.1.3.12, 1.4.3.5
   O2 + Pyridoxine → Hydrogen peroxide + Pyridoxal  (cytosol)
   Genes: WP_011107871.1
2. Pyridoxine:NADP+ 4-oxidoreductase, EC 1.1.1.65
   H+ + NADPH + Pyridoxal → NADP+ + Pyridoxine  (cytosol)
   Genes: WP_004295292.1
Subsystem: Vitamin B6 metabolism

1. Pyridoxal oxidase, EC 1.4.3.5
   2 Hydrogen peroxide + Pyridoxamine → 2 H2O + Ammonium + 0.5 O2 + Pyridoxal  (cytosol)
   Genes: WP_011107871.1
Subsystem: Pyridoxine Metabolism

1. Raffinose hydrolyzing enzyme, EC 3.2.1.26
   H2O + Raffinose → D-Fructose + Melibiose  (cytosol)
   Genes: WP_032841481.1
Subsystem: Raffinose Metabolism

1. Sucrose phosphate synthase, EC 2.4.1.14
   D-Fructose 6-phosphate + UDPglucose → H+ + Sucrose 6-phosphate + UDP  (cytosol)
Subsystem: Glycogen and sucrose metabolism

1. Tryptophan transaminase, EC 2.6.1.27
   2-Oxoglutarate + L-Tryptophan ⇌ L-Glutamate + Indolepyruvate  (cytosol)
   Genes: WP_011108801.1
Subsystem: Tryptophan metabolism

1. UDP-N-acetyl-D-glucosamine 2-epimerase (Hydrolysis), EC 3.2.1.183, 5.1.3.14, 5.1.3.7
   H2O + UDP-N-acetyl-D-glucosamine ⇌ N-Acetyl-D-mannosamine + H+ + UDP  (cytosol)
   Genes: WP_011107233.1
2. UDP-N-acetylglucosamine 4-epimerase, EC 5.1.3.2, 5.1.3.7
   UDP-N-acetyl-D-glucosamine ⇌ UDP-N-acetyl-D-galactosamine  (cytosol)
   Genes: WP_008765256.1 or WP_011107362.1
Subsystem: Aminosugar metabolism

1. UDP-N-acetylglucosamine 1-carboxyvinyltransferase
   Phosphoenolpyruvate + UDP-N-acetyl-D-glucosamine → Phosphate + UDP-N-acetyl-3-O-(1-carboxyvinyl)-D-glucosamine  (cytosol)
   Genes: WP_011108085.1
Subsystem: Cell Wall/Membrane/Envelope Metabolism